AGORA2 Escherichia coli P0301867 1: Inositol phosphate metabolism
Organism: Escherichia coli P0301867 1
3 reactions and 1 gene.

- H2O + 1D-myo-inositol 1-phosphate(2-) => myo-inositol + phosphate in the cytosol. Myo-Inositol 1-Phosphatase (EC 3.1.3.25), encoded by ECP03018671_RS15340. Rhea 27673; KEGG R01185; MetaNetX MNXR101570.
- H2O + 1D-myo-inositol 3-phosphate(2-) => myo-inositol + phosphate in the cytosol. Myo-Inositol 3-Phosphatase (EC 3.1.3.25), encoded by ECP03018671_RS15340. Rhea 30742; KEGG R01187; MetaNetX MNXR101574.
- H2O + 1D-myo-inositol 4-phosphate(2-) => myo-inositol + phosphate in the cytosol. Myo-Inositol 4-Phosphatase (EC 3.1.3.25), encoded by ECP03018671_RS15340. Rhea 30738; KEGG R01186; MetaNetX MNXR101579.